One subsystem of AGORA2 Capnocytophaga sp oral taxon 335 str F0486, a genome-scale metabolic model of Capnocytophaga sp oral taxon 335 str F0486, version 2.01: 3 reactions and 5 genes.

1. Acetoacetyl Coenzyme A:Acetate Coa-Transferase, EC 6.2.1.16
   Acetoacetate + ATP + CoA => Acetoacetyl-CoA + AMP + Diphosphate  (cytosol)
   Genes: HMPREF1320_RS01395 or ((HMPREF1320_RS04715 or HMPREF1320_RS10710 or HMPREF1320_RS01395) and unknown gene)
   Rhea 16120; KEGG R01357; MetaNetX MNXR95136

2. Phosphate acetyltransferase, EC 2.3.1.8
   phosphate + Propanoyl-CoA => CoA + Propanoyl phosphate  (cytosol)
   Genes: HMPREF1320_RS08245
   MetaNetX MNXR4501

3. Propionate kinase, EC 2.7.2.1
   ADP + Propanoyl phosphate <=> ATP + Propionate  (cytosol)
   Genes: HMPREF1320_RS08250
   MetaNetX MNXR4375

Subsystem: Propanoate metabolism